De Novo Triacylglycerol Biosynthesis TG(a-25:0/17:0/13:0) (SMP0038911, PW039815)

Organism: Homo sapiens
Category: Metabolic

Reactions and transport:
1. NADH + Dihydroxyacetone phosphate + Hydrogen Ion => NAD + Glycerol 3-phosphate; catalysed by Glycerol-3-phosphate dehydrogenase [NAD(+)], cytoplasmic (GPD1)
2. Anteisopentacosanoyl-CoA + Glycerol 3-phosphate => Coenzyme A + LPA(a-25:0/0:0); catalysed by Glycerol-3-phosphate acyltransferase 1, mitochondrial (GPAM)
3. LPA(a-25:0/0:0) + Heptadecanoyl-CoA => Coenzyme A + PA(a-25:0/17:0); catalysed by 1-acyl-sn-glycerol-3-phosphate acyltransferase alpha (AGPAT1)
4. Water + PA(a-25:0/17:0) => DG(a-25:0/17:0/0:0) + Phosphate; catalysed by Phosphatidate phosphatase LPIN1 (LPIN1)
5. DG(a-25:0/17:0/0:0) + Tridecanoyl-CoA => Coenzyme A + TG(a-25:0/17:0/13:0); catalysed by Diacylglycerol O-acyltransferase 1 (DGAT1)

Linked pathways:
Glycolysis via Dihydroxyacetone phosphate

Proteins:
Glycerol-3-phosphate acyltransferase 1, mitochondrial (GPAM, Q9HCL2); Glycerol-3-phosphate dehydrogenase [NAD(+)], cytoplasmic (GPD1, P21695); 1-acyl-sn-glycerol-3-phosphate acyltransferase alpha (AGPAT1, Q99943); Diacylglycerol O-acyltransferase 1 (DGAT1, O75907); Phosphatidate phosphatase LPIN1 (LPIN1, Q14693)

Metabolites:
Anteisopentacosanoyl-CoA; Coenzyme A; DG(a-25:0/17:0/0:0); Dihydroxyacetone phosphate; Glycerol 3-phosphate; Heptadecanoyl-CoA; Hydrogen Ion; LPA(a-25:0/0:0); NAD; NADH; PA(a-25:0/17:0); Phosphate; TG(a-25:0/17:0/13:0); Tridecanoyl-CoA; Water

Summary:
A triglyceride (TG, triacylglycerol, TAG, or triacylglyceride) is an ester derived from glycerol and three fatty acids. Triglycerides are the main constituents of body fat in humans and other animals, as well as vegetable fat. They are also present in the blood to enable the bidirectional transference of adipose fat and blood glucose from the liver, and are a major component of human skin oils. (Wikipedia) De novo biosynthesis of triglycerides is also known as the phosphatidic acid pathway, and it is mainly associated with the liver and adipose tissue. All membrane-localized enzymes are coloured dark green in the image. First, dihydroxyacetone phosphate (or glycerone phosphate) from glycolysis is used by the cytosolic enzyme glycerol-3-phosphate dehydrogenase [NAD(+)] to synthesize sn-glycerol 3-phosphate. Second, the mitochondrial outer membrane enzyme glycerol-3-phosphate acyltransferase esterifies an acyl-group to the sn-1 position of sn-glycerol 3-phosphate to form 1-acyl-sn-glycerol 3-phosphate (lysophosphatidic acid or LPA). The next three steps are localized to the endoplasmic reticulum membrane. The enzyme 1-acyl-sn-glycerol-3-phosphate acyltransferase converts LPA into phosphatidic acid (1,2-diacyl-sn-glycerol 3-phosphate) by esterifying an acyl-group to the sn-2 position of the glycerol backbone. Next, magnesium-dependent phosphatidate phosphatase catalyzes the conversion of phosphatidic acid into diacylglycerol. Last, the enzyme diacylglycerol O-acyltransferase synthesizes triacylglycerol from diacylglycerol and a fatty acyl-CoA.

References:
PMID 18238778, PMID 21873652, PMID 16214399, PMID 8944226, PMID 24549054, PMID 7772607, PMID 14702039, PMID 17974005